# Arginine biosynthesis - Cutibacterium acnes KPA171202
KEGG pathway pac00220
Organism: Cutibacterium acnes KPA171202 (Prokaryotes > Bacteria > Actinomycetota > Cutibacterium)
The steps and any description are KEGG's general ones. This genome's genes are matched to them by orthology.
Class: Metabolism > Amino acid metabolism

Ornithine biosynthesis, glutamate => ornithine (module M00028, complete in this genome):
(1) L-Glutamate => N-Acetyl-L-glutamate. Acetyl-CoA + L-Glutamate <=> CoA + N-Acetyl-L-glutamate (R00259, EC 2.3.1.1). Catalysed by glutamate N-acetyltransferase / amino-acid N-acetyltransferase: PPA1349.
(2) N-Acetyl-L-glutamate => N-Acetyl-L-glutamate 5-phosphate. ATP + N-Acetyl-L-glutamate <=> ADP + N-Acetyl-L-glutamate 5-phosphate (R02649, EC 2.7.2.8). Catalysed by acetylglutamate kinase: PPA1348.
(3) N-Acetyl-L-glutamate 5-phosphate => N-Acetyl-L-glutamate 5-semialdehyde. N-Acetyl-L-glutamate 5-semialdehyde + Orthophosphate + NADP+ <=> N-Acetyl-L-glutamate 5-phosphate + NADPH + H+ (R03443, EC 1.2.1.38). Catalysed by N-acetyl-gamma-glutamyl-phosphate reductase: PPA1350.
(4) N-Acetyl-L-glutamate 5-semialdehyde => N-Acetylornithine. N-Acetylornithine + 2-Oxoglutarate <=> N-Acetyl-L-glutamate 5-semialdehyde + L-Glutamate (R02283, EC 2.6.1.11). Catalysed by acetylornithine/N-succinyldiaminopimelate aminotransferase: PPA1347.
(5) N-Acetylornithine <=> L-Ornithine. N-Acetylornithine + L-Glutamate <=> L-Ornithine + N-Acetyl-L-glutamate (R02282, EC 2.3.1.35). Catalysed by glutamate N-acetyltransferase / amino-acid N-acetyltransferase: PPA1349.

Arginine biosynthesis, ornithine => arginine (module M00844, complete in this genome):
(1) Carbamoyl phosphate + L-Ornithine => L-Citrulline. Carbamoyl phosphate + L-Ornithine <=> Orthophosphate + L-Citrulline (R01398, EC 2.1.3.3). Catalysed by ornithine carbamoyltransferase: PPA0584.
(2) L-Citrulline + L-Aspartate => N-(L-Arginino)succinate. ATP + L-Citrulline + L-Aspartate <=> AMP + Diphosphate + N-(L-Arginino)succinate (R01954, EC 6.3.4.5). Catalysed by argininosuccinate synthase: PPA2201.
(3) N-(L-Arginino)succinate => L-Arginine + Fumarate. N-(L-Arginino)succinate <=> Fumarate + L-Arginine (R01086, EC 4.3.2.1). Catalysed by argininosuccinate lyase: PPA1346.

Ornithine-ammonia cycle (module M00978, partly present):
(1) Ammonia => L-Glutamine. ATP + L-Glutamate + Ammonia <=> ADP + Orthophosphate + L-Glutamine (R00253, EC 6.3.1.2). Catalysed by glutamine synthetase: PPA0664, PPA0671.
(2) L-Glutamine => Carbamoyl phosphate. 2 ATP + L-Glutamine + HCO3- + H2O <=> 2 ADP + Orthophosphate + L-Glutamate + Carbamoyl phosphate (R00575, EC 6.3.5.5). Catalysed by carbamoyl-phosphate synthase large subunit: PPA1000; carbamoyl-phosphate synthase small subunit: PPA0999.
(3) Carbamoyl phosphate => L-Citrulline. Reaction R01398 (PPA0584), as in step 1 of module M00844.
(4) L-Citrulline => N-(L-Arginino)succinate. Reaction R01954 (PPA2201), as in step 2 of module M00844.
(5) N-(L-Arginino)succinate => L-Arginine. Reaction R01086 (PPA1346), as in step 3 of module M00844.
(6) L-Arginine => CO2 + Ammonia. Reaction R13308. No gene is listed for this step.

Further reactions:
* L-Glutamate <=> Ammonia. L-Glutamate + NAD+ + H2O <=> 2-Oxoglutarate + Ammonia + NADH + H+ (R00243, EC 1.4.1.2). Catalysed by glutamate dehydrogenase: PPA1329.
* Ammonia <=> Carbamoyl phosphate. ATP + Ammonia + HCO3- <=> ADP + Carbamoyl phosphate + H2O (R00150, EC 2.7.2.2). Catalysed by carbamate kinase: PPA0585.
* L-Glutamate <=> Ammonia. L-Glutamate + NADP+ + H2O <=> 2-Oxoglutarate + Ammonia + NADPH + H+ (R00248, EC 1.4.1.4). Catalysed by glutamate dehydrogenase (NADP+): PPA1513.
* L-Arginine <=> L-Citrulline. L-Arginine + H2O <=> L-Citrulline + Ammonia (R00552, EC 3.5.3.6). Catalysed by arginine deiminase: PPA0583.
* L-Glutamine => Ammonia. L-Glutamine + H2O <=> L-Glutamate + Ammonia (R00256, EC 3.5.1.2, 6.3.5.5). Catalysed by carbamoyl-phosphate synthase large subunit: PPA1000; carbamoyl-phosphate synthase small subunit: PPA0999; phosphoribosylformylglycinamidine synthase subunit PurQ / glutaminase: PPA1987.

Compounds on the reference map, across all species:
CO2; Ammonia; L-Glutamate; 2-Oxoglutarate; L-Aspartate; L-Arginine; L-Glutamine; L-Ornithine; Urea; Fumarate; Carbamoyl phosphate; HCO3-; L-Citrulline; N-Acetylornithine; N-Acetyl-L-glutamate; Urea-1-carboxylate; N-Acetyl-L-glutamate 5-semialdehyde; N-(L-Arginino)succinate; N-Acetyl-L-glutamate 5-phosphate; N-Acetyl-L-citrulline; LysW-L-glutamate; LysW-L-glutamyl 5-phosphate; LysW-L-glutamate 5-semialdehyde; LysW-L-ornithine

Modules complete in this genome:
* Ornithine biosynthesis, glutamate => ornithine (M00028)
* Arginine biosynthesis, ornithine => arginine (M00844)

Related pathways:
* Citrate cycle (TCA cycle); Pyrimidine metabolism; Alanine, aspartate and glutamate metabolism; Arginine and proline metabolism; D-Amino acid metabolism; Nitrogen metabolism
